Cardiolipin Biosynthesis CL(18:0/18:1(9Z)/22:6(4Z,7Z,10Z,13Z,16Z,19Z)/22:6(4Z,7Z,10Z,13Z,16Z,19Z)) (SMP0069657, PW070671)

Organism: Mus musculus
Category: Metabolic

Description
Cardiolipin (CL) is an important component of the inner mitochondrial membrane where it constitutes about 20% of the total lipid composition. It is essential for the optimal function of numerous enzymes that are involved in mitochondrial energy metabolism (Wikipedia). Cardiolipin biosynthesis occurs mainly in the mitochondria, but there also exists an alternative synthesis route for CDP-diacylglycerol that takes place in the endoplasmic reticulum. This second route may supplement this pathway. All membrane-localized enzymes are coloured dark green in the image. First, dihydroxyacetone phosphate (or glycerone phosphate) from glycolysis is used by the cytosolic enzyme glycerol-3-phosphate dehydrogenase [NAD(+)] to synthesize sn-glycerol 3-phosphate. Second, the mitochondrial outer membrane enzyme glycerol-3-phosphate acyltransferase esterifies an acyl-group to the sn-1 position of sn-glycerol 3-phosphate to form 1-acyl-sn-glycerol 3-phosphate (lysophosphatidic acid or LPA). Third, the enzyme 1-acyl-sn-glycerol-3-phosphate acyltransferase converts LPA into phosphatidic acid (PA or 1,2-diacyl-sn-glycerol 3-phosphate) by esterifying an acyl-group to the sn-2 position of the glycerol backbone. PA is then transferred to the inner mitochondrial membrane to continue cardiolipin synthesis. Fourth, magnesium-dependent phosphatidate cytidylyltransferase catalyzes the conversion of PA into CDP-diacylglycerol. Fifth, CDP-diacylglycerol--glycerol-3-phosphate 3-phosphatidyltransferase synthesizes phosphatidylglycerophosphate (PGP). Sixth, phosphatidylglycerophosphatase and protein-tyrosine phosphatase dephosphorylates PGP to form phosphatidylglycerol (PG). Last, cardiolipin synthase catalyzes the synthesis of cardiolipin by transferring a phosphatidyl group from a second CDP-diacylglycerol to PG. It requires a divalent metal cation cofactor.

Reactions
1. NADH + Dihydroxyacetone phosphate + Hydrogen Ion => NAD + Glycerol 3-phosphate; enzyme: Glycerol-3-phosphate dehydrogenase [NAD(+)], cytoplasmic (Gpd1)
2. Stearoyl-CoA + Glycerol 3-phosphate => Coenzyme A + LPA(18:0/0:0); enzyme: Glycerol-3-phosphate acyltransferase 1, mitochondrial (Gpam)
3. LPA(18:0/0:0) + Oleoyl-CoA => Coenzyme A + PA(18:0/18:1(9Z)); enzyme: 1-acyl-sn-glycerol-3-phosphate acyltransferase epsilon (Agpat5)
4. Transport: PA(18:0/18:1(9Z)) [Mitochondrial Outer Membrane] => PA(18:0/18:1(9Z)) [Mitochondrial Inner Membrane]
5. Cytidine triphosphate + PA(18:0/18:1(9Z)) => CDP-DG(18:0/18:1(9Z)) + Pyrophosphate; enzyme: Phosphatidate cytidylyltransferase 2 (Cds2); EC 2.7.7.41
6. CDP-DG(18:0/18:1(9Z)) + Glycerol 3-phosphate => Cytidine monophosphate + PGP(18:0/18:1(9Z)); enzyme: CDP-diacylglycerol--glycerol-3-phosphate 3-phosphatidyltransferase, mitochondrial (Pgs1); EC 2.7.8.5
7. Water + PGP(18:0/18:1(9Z)) => PG(18:0/18:1(9Z)) + Phosphate; enzyme: Phosphatidylglycerophosphatase and protein-tyrosine phosphatase 1 (Ptpmt1)
8. PG(18:0/18:1(9Z)) + CDP-DG(22:6(4Z,7Z,10Z,13Z,16Z,19Z)/22:6(4Z,7Z,10Z,13Z,16Z,19Z)) => Cytidine monophosphate + CL(18:0/18:1(9Z)/22:6(4Z,7Z,10Z,13Z,16Z,19Z)/22:6(4Z,7Z,10Z,13Z,16Z,19Z)); enzyme: Cardiolipin synthase (CMP-forming) (Crls1)

Linked pathways
Glycolysis via Dihydroxyacetone phosphate

Proteins
Glycerol-3-phosphate acyltransferase 1, mitochondrial (Gpam, Q61586); Phosphatidylglycerophosphatase and protein-tyrosine phosphatase 1 (Ptpmt1, Q66GT5); CDP-diacylglycerol--glycerol-3-phosphate 3-phosphatidyltransferase, mitochondrial (Pgs1, Q8BHF7); Phosphatidate cytidylyltransferase 2 (Cds2, Q99L43); 1-acyl-sn-glycerol-3-phosphate acyltransferase epsilon (Agpat5, Q9D1E8); Cardiolipin synthase (CMP-forming) (Crls1, Q80ZM8); Glycerol-3-phosphate dehydrogenase [NAD(+)], cytoplasmic (Gpd1, P13707)

Metabolites
CDP-DG(18:0/18:1(9Z)); CDP-DG(22:6(4Z,7Z,10Z,13Z,16Z,19Z)/22:6(4Z,7Z,10Z,13Z,16Z,19Z)); CL(18:0/18:1(9Z)/22:6(4Z,7Z,10Z,13Z,16Z,19Z)/22:6(4Z,7Z,10Z,13Z,16Z,19Z)); Coenzyme A; Cytidine monophosphate; Cytidine triphosphate; Dihydroxyacetone phosphate; Glycerol 3-phosphate; Hydrogen Ion; LPA(18:0/0:0); NAD; NADH; Oleoyl-CoA; PA(18:0/18:1(9Z)); PG(18:0/18:1(9Z)); PGP(18:0/18:1(9Z)); Phosphate; Pyrophosphate; Stearoyl-CoA; Water